# Pinene, camphor and geraniol degradation - Pseudomonas sp. MM213
KEGG pathway psmd00907
Organism: Pseudomonas sp. MM213 (Prokaryotes > Bacteria > other Gammaproteobacteria > Pseudomonas)
Genes are placed on KEGG's reference pathway by orthology. The organism may not use every step.
Only part of this genome's gene assignments is listed here.
Class: Metabolism > Metabolism of terpenoids and polyketides

[Reactions]
Geranoyl-CoA => 3-(4-Methylpent-3-en-1-yl)pent-2-enedioyl-CoA. ATP + Geranoyl-CoA + HCO3- <=> ADP + Orthophosphate + 3-(4-Methylpent-3-en-1-yl)pent-2-enedioyl-CoA (R03494, EC 6.4.1.5). Catalysed by geranyl-CoA carboxylase beta subunit: atuC (K5R88_12425).
(2E)-5-Methylhexa-2,4-dienoyl-CoA => 3-Hydroxy-5-methylhex-4-enoyl-CoA. (2E)-5-Methylhexa-2,4-dienoyl-CoA + H2O <=> 3-Hydroxy-5-methylhex-4-enoyl-CoA (R08093, EC 4.2.1.17). Catalysed by 3-hydroxyacyl-CoA dehydrogenase / enoyl-CoA hydratase / 3-hydroxybutyryl-CoA epimerase: K5R88_30010; 3-hydroxyacyl-CoA dehydrogenase / enoyl-CoA hydratase / 3-hydroxybutyryl-CoA epimerase / enoyl-CoA isomerase: fadB (K5R88_00085).
3-Hydroxy-5-methylhex-4-enoyl-CoA => 5-Methyl-3-oxo-4-hexenoyl-CoA. 3-Hydroxy-5-methylhex-4-enoyl-CoA + NAD+ <=> 5-Methyl-3-oxo-4-hexenoyl-CoA + NADH + H+ (R08094, EC 1.1.1.35). Catalysed by 3-hydroxyacyl-CoA dehydrogenase / enoyl-CoA hydratase / 3-hydroxybutyryl-CoA epimerase: K5R88_30010; 3-hydroxyacyl-CoA dehydrogenase / enoyl-CoA hydratase / 3-hydroxybutyryl-CoA epimerase / enoyl-CoA isomerase: fadB.
cis-2-Methyl-5-isopropylhexa-2,5-dienoyl-CoA => 3-Hydroxy-2,6-dimethyl-5-methylene-heptanoyl-CoA. cis-2-Methyl-5-isopropylhexa-2,5-dienoyl-CoA + H2O <=> 3-Hydroxy-2,6-dimethyl-5-methylene-heptanoyl-CoA (R06411, EC 4.2.1.17). Catalysed by 3-hydroxyacyl-CoA dehydrogenase / enoyl-CoA hydratase / 3-hydroxybutyryl-CoA epimerase: K5R88_30010; 3-hydroxyacyl-CoA dehydrogenase / enoyl-CoA hydratase / 3-hydroxybutyryl-CoA epimerase / enoyl-CoA isomerase: fadB.
trans-2-Methyl-5-isopropylhexa-2,5-dienoyl-CoA => 3-Hydroxy-2,6-dimethyl-5-methylene-heptanoyl-CoA. trans-2-Methyl-5-isopropylhexa-2,5-dienoyl-CoA + H2O <=> 3-Hydroxy-2,6-dimethyl-5-methylene-heptanoyl-CoA (R06412, EC 4.2.1.17). Catalysed by 3-hydroxyacyl-CoA dehydrogenase / enoyl-CoA hydratase / 3-hydroxybutyryl-CoA epimerase: K5R88_30010; 3-hydroxyacyl-CoA dehydrogenase / enoyl-CoA hydratase / 3-hydroxybutyryl-CoA epimerase / enoyl-CoA isomerase: fadB.
